One subsystem of Lactobacillus agilis strain UMNLA7 (Tjmoutinho/Lactobacillus), a genome-scale metabolic model of Ligilactobacillus agilis: 11 reactions and 6 genes.
The model file names no subsystems; reactions are grouped by the subsystem or pathway that their identifiers have in BiGG, VMH, KEGG or MetaCyc, so a group may be only a fragment of its pathway.

reaction | equation | compartment | EC | gene rule | PMID
ATP:pantothenate 4'-phosphotransferase | ATP + PAN <-> ADP + H+ + 4-phosphopantothenate | cytosol | 2.7.1.33 | 1601_._6_._peg_._488 or 1601_._6_._peg_._488 | -
(R)-4'-Phosphopantothenate:L-cysteine ligase | CTP + L-Cysteine + 4-phosphopantothenate -> PPi + CMP + 2 H+ + (R)-4'-Phosphopantothenoyl-L-cysteine | cytosol | 6.3.2.5 | 1601_._6_._peg_._1987 | -
ATP:pantothenate 4'-phosphotransferase | ATP + N-Pantothenoylcysteine <-> ADP + H+ + (R)-4'-Phosphopantothenoyl-L-cysteine | cytosol | 2.7.1.33 | 1601_._6_._peg_._488 | -
N-[(R)-4'-Phosphopantothenoyl]-L-cysteine carboxy-lyase | H+ + (R)-4'-Phosphopantothenoyl-L-cysteine -> CO2 + Phosphopantetheine | cytosol | 4.1.1.36 | 1601_._6_._peg_._1987 and 1601_._6_._peg_._1987 | -
ATP:pantetheine-4'-phosphate adenylyltransferase | ATP + Phosphopantetheine <-> PPi + Dephospho-CoA | cytosol | 2.7.7.3 | 1601_._6_._peg_._593 | -
ATP:dephospho-CoA 3'-phosphotransferase | ATP + Dephospho-CoA -> ADP + CoA + H+ | cytosol | 2.7.1.24 | 1601_._6_._peg_._296 | -
ATP:pantothenate 4'-phosphotransferase | ATP + Pantetheine <-> ADP + H+ + Phosphopantetheine | cytosol | 2.7.1.33, 2.7.1.34 | 1601_._6_._peg_._488 | -
[Acyl-carrier-protein] 4'-pantetheine-phosphohydrolase | 2 H+ + Phosphopantetheine + apo-ACP -> H2O + ACP | cytosol | 3.1.4.14 | - | -
(R)-4'-Phosphopantothenate:L-cysteine ligase | ATP + L-Cysteine + 4-phosphopantothenate -> PPi + AMP + 2 H+ + (R)-4'-Phosphopantothenoyl-L-cysteine | cytosol | 6.3.2.5, 6.3.2.51 | 1601_._6_._peg_._1987 | -
(R)-Pantoate:NADP+ 2-oxidoreductase | NADP + Pantoate <-> NADPH + H+ + 2-Dehydropantoate | cytosol | 1.1.1.169 | 1601_._6_._peg_._1192 or 1601_._6_._peg_._1192 | -
5,10-Methylenetetrahydrofolate:3-methyl-2-oxobutanoate hydroxymethyltransferase | H2O + 3-Methyl-2-oxobutanoate + 5-10-Methylenetetrahydrofolate <-> Tetrahydrofolate + 2-Dehydropantoate | cytosol | 2.1.2.11 | 1601_._6_._peg_._198 | -

Subsystem: Pantothenate and CoA biosynthesis